SRR9275469.asm1 (Gibbons-Lab/2021_microbiome_course_data): Nucleotides
Organism: an organism or community that the file does not name
7 reactions and 6 genes.
The model file names no subsystems; reactions are grouped by the subsystem or pathway that their identifiers have in BiGG, VMH, KEGG or MetaCyc, so a group may be only a fragment of its pathway.

reaction | equation | compartment | EC | gene rule | PMID
ADKd: Adenylate kinase (d form) | DAMP + DATP <=> 2 DADP | cytosol | - | k141_55_223 | -
BPNT2: 3'-Phospho-5'-adenylyl sulfate 3'-phosphohydrolase | H2O + 3'-Phosphoadenylyl sulfate => Adenosine 5'-phosphosulfate + Phosphate | cytosol | 3.1.3.7 | k141_106_8 | -
CPK1: Adenylate kinase | CMP + CTP <=> 2 CDP | cytosol | - | k141_55_223 | -
CYTK2_1: Adenylate kinase | CTP + DCMP <=> CDP + DCDP | cytosol | - | k141_55_223 | -
NDP8: Nucleoside-diphosphatase (dUDP) | DUDP + H2O => DUMP + H+ + Phosphate | cytosol | 3.6.1.23 | k141_33_118 | -
NDPK10: Nucleoside-diphosphate kinase (ATP dIDP) | ATP + DIDP; 2'-deoxyinosine-5'-diphosphate(3-) <=> ADP + DITP(4-) | cytosol | 2.7.4.6 | k141_55_223 | -
SADT: Sulfate adenylyltransferase | ATP + H+ + Sulfate => Adenosine 5'-phosphosulfate + Diphosphate | cytosol | 2.7.7.4 | k141_106_6 or (k141_106_4 and k141_106_5) | -